AGORA2 Ureaplasma parvum serovar 3 str ATCC 700970: Cell wall biosynthesis
Organism: Ureaplasma parvum serovar 3 str ATCC 700970
3 reactions and 3 genes.

1. Hexadecanoyl(palmitoyl)-glycerol-3-phosphate O-acyltransferase
   Glycerol 3-phosphate + fa6coa,Iso-C16:0 CoA Isohexadecanoyl-CoA <=> 1-hexadecanoyl-sn-glycerol 3-phosphate + Coenzyme A  (cytosol)
   Genes: WP_006688736.1 or (UU_RS01075 and UU_RS02125)
   MetaNetX MNXR80496

2. Stearoyl-glycerol-3-phosphate O-acyltransferase
   Glycerol 3-phosphate + Stearoyl-CoA (n-C18:0CoA) => 1-octadecanoyl-sn-glycerol 3-phosphate + Coenzyme A  (cytosol)
   Genes: WP_006688736.1 or (UU_RS02125 and UU_RS01075)
   MetaNetX MNXR92341

3. Tetradecanoyl-CoA(myristoyl)-glycerol-3-phosphate O-acyltransferase
   Glycerol 3-phosphate + Tetradecanoyl-CoA (n-C14:0CoA) <=> 1-tetradecanoyl-sn-glycerol 3-phosphate + Coenzyme A  (cytosol)
   Genes: WP_006688736.1 or (UU_RS01075 and UU_RS02125)
   MetaNetX MNXR28660

Genes: WP_006688736.1, UU_RS01075, UU_RS02125